Cardiolipin Biosynthesis CL(18:1(11Z)/18:0/18:1(9Z)/20:4(5Z,8Z,11Z,14Z)) (SMP0093983, PW095004)

Organism: Rattus norvegicus
Category: Metabolite Pathway / Metabolic

Summary
Cardiolipin (CL) is an important component of the inner mitochondrial membrane where it constitutes about 20% of the total lipid composition. It is essential for the optimal function of numerous enzymes that are involved in mitochondrial energy metabolism (Wikipedia). Cardiolipin biosynthesis occurs mainly in the mitochondria, but there also exists an alternative synthesis route for CDP-diacylglycerol that takes place in the endoplasmic reticulum. This second route may supplement this pathway. All membrane-localized enzymes are coloured dark green in the image. First, dihydroxyacetone phosphate (or glycerone phosphate) from glycolysis is used by the cytosolic enzyme glycerol-3-phosphate dehydrogenase [NAD(+)] to synthesize sn-glycerol 3-phosphate. Second, the mitochondrial outer membrane enzyme glycerol-3-phosphate acyltransferase esterifies an acyl-group to the sn-1 position of sn-glycerol 3-phosphate to form 1-acyl-sn-glycerol 3-phosphate (lysophosphatidic acid or LPA). Third, the enzyme 1-acyl-sn-glycerol-3-phosphate acyltransferase converts LPA into phosphatidic acid (PA or 1,2-diacyl-sn-glycerol 3-phosphate) by esterifying an acyl-group to the sn-2 position of the glycerol backbone. PA is then transferred to the inner mitochondrial membrane to continue cardiolipin synthesis. Fourth, magnesium-dependent phosphatidate cytidylyltransferase catalyzes the conversion of PA into CDP-diacylglycerol. Fifth, CDP-diacylglycerol--glycerol-3-phosphate 3-phosphatidyltransferase synthesizes phosphatidylglycerophosphate (PGP). Sixth, phosphatidylglycerophosphatase and protein-tyrosine phosphatase dephosphorylates PGP to form phosphatidylglycerol (PG). Last, cardiolipin synthase catalyzes the synthesis of cardiolipin by transferring a phosphatidyl group from a second CDP-diacylglycerol to PG. It requires a divalent metal cation cofactor.

Reactions and transport
1. NADH + Dihydroxyacetone phosphate + Hydrogen Ion => NAD + Glycerol 3-phosphate; catalyst: Glycerol-3-phosphate dehydrogenase [NAD(+)], cytoplasmic (Gpd1l)
2. Glycerol 3-phosphate + cis-Vaccenoyl-CoA => Coenzyme A + LPA(18:1(11Z)/0:0); catalyst: Glycerol-3-phosphate acyltransferase 2, mitochondrial (Gpat2)
3. Stearoyl-CoA + LPA(18:1(11Z)/0:0) => Coenzyme A + PA(18:1(11Z)/18:0); catalyst: 1-acylglycerol-3-phosphate O-acyltransferase 1
4. Transport: PA(18:1(11Z)/18:0) [Mitochondrial Outer Membrane] => PA(18:1(11Z)/18:0) [Mitochondrial Inner Membrane]
5. Cytidine triphosphate + PA(18:1(11Z)/18:0) => CDP-DG(18:1(11Z)/18:0) + Pyrophosphate; catalyst: Phosphatidate cytidylyltransferase (Cds2); EC 2.7.7.41
6. CDP-DG(18:1(11Z)/18:0) + Glycerol 3-phosphate => Cytidine monophosphate + PGP(18:1(11Z)/18:0); catalyst: CDP-diacylglycerol--glycerol-3-phosphate 3-phosphatidyltransferase (Pgs1); EC 2.7.8.5
7. Water + PGP(18:1(11Z)/18:0) => Phosphate + PG(18:1(11Z)/18:0); catalyst: Phosphatidylglycerophosphatase and protein-tyrosine phosphatase 1 (Ptpmt1)
8. CDP-DG(18:1(9Z)/20:4(5Z,8Z,11Z,14Z)) + PG(18:1(11Z)/18:0) => Cytidine monophosphate + CL(18:1(11Z)/18:0/18:1(9Z)/20:4(5Z,8Z,11Z,14Z)); catalyst: Cardiolipin synthase (CMP-forming) (Crls1)

Linked pathways
Glycolysis via Dihydroxyacetone phosphate

Proteins
Phosphatidate cytidylyltransferase (Cds2, G3V8W2); Phosphatidylglycerophosphatase and protein-tyrosine phosphatase 1 (Ptpmt1, G3V7B6); CDP-diacylglycerol--glycerol-3-phosphate 3-phosphatidyltransferase (Pgs1, D4A5W8); Cardiolipin synthase (CMP-forming) (Crls1, Q5U2V5); Glycerol-3-phosphate dehydrogenase [NAD(+)] (Gpd1l, D3ZAP9); Glycerol-3-phosphate acyltransferase 2, mitochondrial (Gpat2, D3ZI76); 1-acylglycerol-3-phosphate O-acyltransferase 1

Metabolites
CDP-DG(18:1(11Z)/18:0); CDP-DG(18:1(9Z)/20:4(5Z,8Z,11Z,14Z)); CL(18:1(11Z)/18:0/18:1(9Z)/20:4(5Z,8Z,11Z,14Z)); Coenzyme A; Cytidine monophosphate; Cytidine triphosphate; Dihydroxyacetone phosphate; Glycerol 3-phosphate; Hydrogen Ion; LPA(18:1(11Z)/0:0); NAD; NADH; PA(18:1(11Z)/18:0); PG(18:1(11Z)/18:0); PGP(18:1(11Z)/18:0); Phosphate; Pyrophosphate; Stearoyl-CoA; Water; cis-Vaccenoyl-CoA

References
PMID 15057822, PMID 22673903, PMID 15489334, PMID 15632090